One subsystem of MGYG000316505.gff (ParkinsonLab/ChickenGIT_modeling), a genome-scale metabolic model of an organism or community that the file does not name: 20 reactions and 8 genes.

1. ATP:acetate phosphotransferase, EC 2.7.2.1
   ATP + Acetate ⇌ ADP + Acetylphosphate  (cytosol)
   Genes: MGYG000316505_15_12869_11688

2. 2-phospho-D-glycerate hydro-lyase (phosphoenolpyruvate-forming), EC 4.2.1.11
   2-Phospho-D-glycerate ⇌ H2O + Phosphoenolpyruvate  (cytosol)
   Genes: MGYG000316505_13_4243_5502

3. ATP:pyruvate 2-O-phosphotransferase, EC 2.7.1.40
   H+ + ADP + Phosphoenolpyruvate → ATP + Pyruvate  (cytosol)
   Genes: MGYG000316505_17_28146_26782

4. (S)-Lactate:NAD+ oxidoreductase, EC 1.1.1.27
   NAD + L-Lactate ⇌ H+ + Pyruvate + NADH  (cytosol)
   Genes: MGYG000316505_6_39367_38459

5. GTP:pyruvate 2-O-phosphotransferase, EC 2.7.1.40
   H+ + Phosphoenolpyruvate + GDP → Pyruvate + GTP  (cytosol)
   Genes: MGYG000316505_17_28146_26782

6. CTP:pyruvate 2-O-phosphotransferase, EC 2.7.1.40
   H+ + Phosphoenolpyruvate + CDP → Pyruvate + CTP  (cytosol)
   Genes: MGYG000316505_17_28146_26782

7. UTP:pyruvate 2-O-phosphotransferase, EC 2.7.1.40
   H+ + UDP + Phosphoenolpyruvate → Pyruvate + UTP  (cytosol)
   Genes: MGYG000316505_17_28146_26782

8. ITP:pyruvate 2-O-phosphotransferase, EC 2.7.1.40
   H+ + Phosphoenolpyruvate + IDP → Pyruvate + ITP  (cytosol)
   Genes: MGYG000316505_17_28146_26782

9. dATP:pyruvate 2-O-phosphotransferase, EC 2.7.1.40
   H+ + Phosphoenolpyruvate + dADP → Pyruvate + dATP  (cytosol)
   Genes: MGYG000316505_17_28146_26782

10. dGTP:pyruvate 2-O-phosphotransferase, EC 2.7.1.40
   H+ + Phosphoenolpyruvate + dGDP → Pyruvate + dGTP  (cytosol)
   Genes: MGYG000316505_17_28146_26782

11. NTP:pyruvate O2-phosphotransferase, EC 2.7.1.40
   H+ + Phosphoenolpyruvate + NDP → Pyruvate + NTP  (cytosol)
   Genes: MGYG000316505_17_28146_26782

12. D-glucose-6-phosphate aldose-ketose-isomerase, EC 5.3.1.9
   D-glucose-6-phosphate ⇌ D-fructose-6-phosphate  (cytosol)
   Genes: MGYG000316505_4_1428_2759

13. beta-D-Glucose 6-phosphate ketol-isomerase, EC 5.3.1.9
   beta-D-Glucose 6-phosphate ⇌ D-fructose-6-phosphate  (cytosol)
   Genes: MGYG000316505_4_1428_2759

14. D-Glyceraldehyde-3-phosphate:NAD+ oxidoreductase(phosphorylating), EC 1.2.1.12
   Phosphate + NAD + Glyceraldehyde3-phosphate ⇌ H+ + NADH + 1,3-Bisphospho-D-glycerate  (cytosol)
   Genes: MGYG000316505_24_25104_24112

15. ATP:3-phospho-D-glycerate 1-phosphotransferase, EC 2.7.2.3
   ATP + 3-Phosphoglycerate ⇌ ADP + 1,3-Bisphospho-D-glycerate  (cytosol)
   Genes: MGYG000316505_24_23982_22801

16. 2-Phospho-D-glycerate 2,3-phosphomutase, EC 5.4.2.12
   2-Phospho-D-glycerate ⇌ 3-Phosphoglycerate  (cytosol)
   Genes: MGYG000316505_24_21898_20390

17. alpha-D-Glucose 6-phosphate ketol-isomerase, EC 5.3.1.9
   D-glucose-6-phosphate ⇌ beta-D-Glucose 6-phosphate  (cytosol)
   Genes: MGYG000316505_4_1428_2759

18. 3-Mercaptolactate:NAD+ oxidoreductase, EC 1.1.1.27
   NAD + 3-Mercaptolactate ⇌ H+ + NADH + Mercaptopyruvate  (cytosol)
   Genes: MGYG000316505_6_39367_38459

19. 3-Phospho-D-erythronate hydro-lyase, EC 4.2.1.11
   3-Phospho-D-erythronate ⇌ H2O + Phosphoenol-4-deoxy-3-tetrulosonate  (cytosol)
   Genes: MGYG000316505_13_4243_5502

20. alpha-D-Glucose 6-phosphate ketol-isomerase, EC 5.3.1.9
   6-O-phosphonato-alpha-D-glucopyranose ⇌ 6-O-phosphonato-beta-D-fructofuranose  (cytosol)
   Genes: MGYG000316505_4_1428_2759

Genes: MGYG000316505_17_28146_26782, MGYG000316505_15_12869_11688, MGYG000316505_13_4243_5502, MGYG000316505_6_39367_38459, MGYG000316505_4_1428_2759, MGYG000316505_24_25104_24112, MGYG000316505_24_23982_22801, MGYG000316505_24_21898_20390

Subsystem: Bifidobacterium shunt